pyruvate fermentation to ethanol II in an organism or community that the file does not name
Subsystem of GCA_014131695.1 (dienerlab/2026_strain_course), a genome-scale metabolic model of an organism or community that the file does not name. It holds 20 reactions and 11 genes.

- H+ + Pyruvate + TPP -> CO2 + 2-Hydroxyethyl-ThPP in the cytosol. pyruvate:thiamin diphosphate acetaldehydetransferase (decarboxylating) (EC 2.2.1.6), encoded by CP036346_1_2777. KEGG R00014; MetaNetX MNXR102428.
- NAD + Ethanol <-> H+ + NADH + Acetaldehyde in the cytosol. Ethanol:NAD+ oxidoreductase (EC 1.1.1.1), encoded by CP036346_1_1052 or CP036346_1_2607. KEGG R00754; MetaNetX MNXR95725.
- NAD + Glycerol <-> H+ + NADH + D-Glyceraldehyde in the cytosol. Glycerol:NAD+ oxidoreductase (EC 1.1.1.1), encoded by CP036346_1_1052 or CP036346_1_1631 or CP036346_1_1653 or CP036346_1_1708 or CP036346_1_2367 or CP036346_1_2369 or CP036346_1_2607 or CP036346_1_593 or CP036346_1_594 or CP036346_1_595. KEGG R01036; MetaNetX MNXR95709.
- NAD + Retinol <-> H+ + NADH + Retinal in the cytosol. Retinol:NAD+ oxidoreductase (EC 1.1.1.1), encoded by CP036346_1_1052 or CP036346_1_2607. KEGG R02124; MetaNetX MNXR103439.
- NADH + Mevaldate -> NAD + Mevalonic acid in the cytosol. (R)-Mevalonate:NAD+ oxidoreductase (EC 1.1.1.1), encoded by CP036346_1_1052 or CP036346_1_2607. KEGG R02246; MetaNetX MNXR107403.
- H+ + NADH + Propanal <-> NAD + Optal in the cytosol. Propane-1,3-diol:NAD+ 1-oxidoreductase (EC 1.1.1.1), encoded by CP036346_1_1052 or CP036346_1_2607. KEGG R02377; MetaNetX MNXR95727.
- NAD + 2-phenylethanol <-> H+ + NADH + alpha-Tolualdehyde in the cytosol. Phenylethylalcohol:NAD+ oxidoreductase (EC 1.1.1.1), encoded by CP036346_1_1052 or CP036346_1_2607. KEGG R02611; MetaNetX MNXR95722.
- NAD + Tyrosol <-> H+ + NADH + 4-Hydroxyphenylacetaldehyde in the cytosol. 4-Hydroxyphenylethanol:NAD+ oxidoreductase (EC 1.1.1.1), encoded by CP036346_1_1052 or CP036346_1_2607. KEGG R04304; MetaNetX MNXR108795.
- NAD + 5beta-Cholestane-3alpha,7alpha,26-triol <-> H+ + NADH + 3alpha,7alpha-Dihydroxy-5beta-cholestan-26-al in the cytosol. rxn03282 (EC 1.1.1.1), encoded by CP036346_1_1052 or CP036346_1_2607. KEGG R04805; MetaNetX MNXR109129.
- NAD + 3,4-Dihydroxyphenylethyleneglycol <-> H+ + NADH + 3,4-Dihydroxymandelaldehyde in the cytosol. 3,4-Dihydroxyphenylethyleneglycol:NAD+ oxidoreductase (EC 1.1.1.1), encoded by CP036346_1_1052 or CP036346_1_2607. KEGG R04880; MetaNetX MNXR94833.
- NAD + Isoamyl alcohol <-> H+ + NADH + 3-Methylbutanal in the cytosol. 3-Methylbutanol:NAD(P) oxidoreductase (EC 1.1.1.1), encoded by CP036346_1_1052 or CP036346_1_2607. MetaNetX MNXR95720.
- NAD + 1-Naphthalenemethanol <-> H+ + NADH + 1-Naphthaldehyde in the cytosol. 1-hydroxymethylnaphthalene:NAD+ oxidoreductase (EC 1.1.1.1), encoded by CP036346_1_1052 or CP036346_1_2607. KEGG R06917; MetaNetX MNXR110642.
- NAD + (2-Naphthyl)methanol <-> H+ + NADH + 2-Naphthaldehyde in the cytosol. (2-naphthyl)methanol:NAD+ oxidoreductase (EC 1.1.1.1), encoded by CP036346_1_1052 or CP036346_1_2607. KEGG R06927; MetaNetX MNXR110652.
- H+ + NADH + Chloral hydrate -> H2O + NAD + Trichloroethanol in the cytosol. Trichloroethanol:NAD+ oxidoreductase (EC 1.1.1.1), encoded by CP036346_1_1052 or CP036346_1_2607. KEGG R07105; MetaNetX MNXR110813.
- H+ + NADH + Aldophosphamide <-> NAD + Alcophosphamide in the cytosol. alcophosphamide:NAD+ oxidoreductase (EC 1.1.1.1), encoded by CP036346_1_1052 or CP036346_1_2607. KEGG R08281; MetaNetX MNXR111836.
- NAD + 2-Phenyl-1,3-propanediol monocarbamate <-> H+ + NADH + 3-Carbamoyl-2-phenylpropionaldehyde in the cytosol. 2-phenyl-1,3-propanediol monocarbamate:NAD+ oxidoreductase (EC 1.1.1.1), encoded by CP036346_1_1052 or CP036346_1_2607. KEGG R08306; MetaNetX MNXR111858.
- NAD + 4-Hydroxy-5-phenyltetrahydro-1,3-oxazin-2-one <-> H+ + NADH + 5-Phenyl-1,3-oxazinane-2,4-dione in the cytosol. 4-hydroxy-5-phenyltetrahydro-1,3-oxazin-2-one:NAD+ oxidoreductase (EC 1.1.1.1), encoded by CP036346_1_1052 or CP036346_1_2607. KEGG R08310; MetaNetX MNXR111862.
- H+ + 4MOP -> CO2 + 3-Methylbutanal in the cytosol. 4-Methyl-2-oxopentanoate decarboxylase (EC 4.1.1.72), no gene assigned. MetaNetX MNXR95033.
- NAD + trans-3-Chloro-2-propene-1-ol <-> H+ + NADH + 3-Chloroallyl aldehyde in the cytosol. trans-3-Chloro-2-propene-1-ol:NAD+ oxidoreductase (EC 1.1.1.1), encoded by CP036346_1_1052 or CP036346_1_2607. KEGG R05233; MetaNetX MNXR109409.
- NAD + cis-3-Chloro-2-propene-1-ol <-> H+ + NADH + cis-3-Chloroallyl aldehyde in the cytosol. cis-3-Chloro-2-propene-1-ol:NAD+ oxidoreductase (EC 1.1.1.1), encoded by CP036346_1_1052 or CP036346_1_2607. KEGG R05234; MetaNetX MNXR109410.